One subsystem of AGORA2 Acinetobacter baumannii AB 2009 04 02 7, a genome-scale metabolic model of Acinetobacter baumannii AB 2009 04 02 7, version 2.01: 34 reactions and 19 genes.

- Ethanolamine => Acetaldehyde + Ammonium in the cytosol. Ethanolamine ammonia-lyase (EC 4.3.1.7), encoded by B760_RS0103320 or B760_RS0103325.
- Acetyl-CoA + D-Glucosamine 1-phosphate => N-Acetyl-D-glucosamine 1-phosphate + Coenzyme A + proton in the cytosol. glucosamine-1-phosphate N-acetyltransferase (EC 2.3.1.157), encoded by 1221264.3.184_5_4.peg.
- ATP + Ammonium + Undecaprenyl-diphospho-N-acetylmuramoyl-(N-acetylglucosamine)-L-alanyl-D-glutamyl-L-lysyl-D-alanyl-D-alanine => ADP + proton + hydrogenphosphate + Undecaprenyl-diphospho-N-acetylmuramoyl-(N-acetylglucosamine)-L-alanyl-D-glutaminyl-L-lysyl-D-alanyl-D-alanine in the cytosol. glutamine synthetase (uaaAgld) (EC 6.3.1.2), encoded by B760_RS0107220.
- 3-hydroxyadipyl-CoA + Nicotinamide adenine dinucleotide => 2 proton + Nicotinamide adenine dinucleotide - reduced + 3-Oxoadipyl-CoA in the cytosol. 3-hydroxybutyryl-CoA dehydrogenase (EC 1.1.1.157), no gene assigned.
- Glycerol 3-phosphate + fa6coa,Iso-C16:0 CoA Isohexadecanoyl-CoA <=> 1-hexadecanoyl-sn-glycerol 3-phosphate + Coenzyme A in the cytosol. Hexadecanoyl(palmitoyl)-glycerol-3-phosphate O-acyltransferase, encoded by B760_RS0102070.
- D-Glucosamine 1-phosphate <=> D-Glucosamine 6-phosphate in the cytosol. phosphoglucosamine mutase (EC 5.4.2.10), encoded by 1221264.3.3724_3.peg.
- Prenol-45n teichoic acid + 45 UDPglucose <=> 45 proton + Prenol-45n teichoic acid-glucose substituted + 45 UDP in the cytosol. Polyglycerol-phosphate alpha-glucosyltransferase, encoded by B760_RS0115880 or B760_RS0104905.
- Glycerol 3-phosphate + Stearoyl-CoA (n-C18:0CoA) => 1-octadecanoyl-sn-glycerol 3-phosphate + Coenzyme A in the cytosol. Stearoyl-glycerol-3-phosphate O-acyltransferase, encoded by B760_RS0102070.
- Glycerol 3-phosphate + Tetradecanoyl-CoA (n-C14:0CoA) <=> 1-tetradecanoyl-sn-glycerol 3-phosphate + Coenzyme A in the cytosol. Tetradecanoyl-CoA(myristoyl)-glycerol-3-phosphate O-acyltransferase, encoded by B760_RS0102070.
- dTDP-4-dehydro-6-deoxy-alpha-D-glucose(2-) => dTDP-4-dehydro-6-deoxy-L-mannose(2-) in the cytosol. DTDP-4-Dehydrorhamnose 3, 5-Epimerase (EC 5.1.3.13), no gene assigned.
- Myristoyllipoteichoic acid (n=24), linked, unsubstituted + 24 UDPglucose <=> 24 proton + Myristoyllipoteichoic acid (n=24), linked, glucose substituted + 24 UDP in the cytosol. Myristoyl-lipoteichoic acid synthesis n=24 linked glucose substituted, encoded by B760_RS0115880 or B760_RS0104905.
- Palmitoyllipoteichoic acid (n=24), linked, unsubstituted + 24 UDPglucose <=> 24 proton + Palmitoyllipoteichoic acid (n=24), linked, glucose substituted + 24 UDP in the cytosol. Palmitoyl-lipoteichoic acid synthesis n=24 linked glucose substituted, encoded by B760_RS0115880 or B760_RS0104905.
- Stearoyllipoteichoic acid (n=24), linked, unsubstituted + 24 UDPglucose <=> 24 proton + Stearoyllipoteichoic acid (n=24), linked, glucose substituted + 24 UDP in the cytosol. Stearoyl-lipoteichoic acsd synthesis n=24 linked glucose substituted, encoded by B760_RS0115880 or B760_RS0104905.
- Anteisopentadecanoyllipoteichoic acid (n=24), linked, unsubstituted + 24 UDPglucose <=> Anteisopentadecanoyllipoteichoic acid (n=24), linked, glucose substituted + 24 proton + 24 UDP in the cytosol. Anteisopentadecanoyl-lipoteichoic acid synthesis n=24 linked glucose substituted, encoded by B760_RS0104905 or B760_RS0115880.
- Anteisoheptadecanoyllipoteichoic acid (n=24), linked, unsubstituted + 24 UDPglucose <=> Anteisoheptadecanoyllipoteichoic acid (n=24), linked, glucose substituted + 24 proton + 24 UDP in the cytosol. Anteisoheptadecanoyl-lipoteichoic acid synthesis n=24 linked glucose substituted, encoded by B760_RS0115880 or B760_RS0104905.
- Isotetradecanoyllipoteichoic acid (n=24), linked, unsubstituted + 24 UDPglucose <=> 24 proton + Isotetradecanoyllipoteichoic acid (n=24), linked, glucose substituted + 24 UDP in the cytosol. Isotetradecanoyl-lipoteichoic acid synthesis n=24 linked glucose substituted, encoded by B760_RS0104905 or B760_RS0115880.
- Isopentadecanoyllipoteichoic acid (n=24), linked, unsubstituted + 24 UDPglucose <=> 24 proton + Isopentadecanoyllipoteichoic acid (n=24), linked, glucose substituted + 24 UDP in the cytosol. Isopentadecanoyl-lipoteichoic acid synthesis n=24 linked glucose substituted, encoded by B760_RS0104905 or B760_RS0115880.
- Isohexadecanoyllipoteichoic acid (n=24), linked, unsubstituted + 24 UDPglucose <=> 24 proton + Isohexadecanoyllipoteichoic acid (n=24), linked, glucose substituted + 24 UDP in the cytosol. Isohexadecanoyl-lipoteichoic acid synthesis n=24 linked glucose substituted, encoded by B760_RS0115880 or B760_RS0104905.
- Isoheptadecanoyllipoteichoic acid (n=24), linked, unsubstituted + 24 UDPglucose <=> 24 proton + Isoheptadecanoyllipoteichoic acid (n=24), linked, glucose substituted + 24 UDP in the cytosol. Isoheptadecanoyl-lipoteichoic acid synthesis n=24 linked glucose substituted, encoded by B760_RS0104905 or B760_RS0115880.
- proton + Nicotinamide adenine dinucleotide phosphate - reduced + UDP-N-acetyl-3-O-(1-carboxyvinyl)-D-glucosamine => Nicotinamide adenine dinucleotide phosphate + UDP-N-acetylmuramate in the cytosol. UDP-N-acetylenolpyruvoylglucosamine reductase (EC 1.1.1.158), encoded by B760_RS0103035.
- L-alanine + ATP + UDP-N-acetylmuramate => ADP + proton + hydrogenphosphate + UDP-N-acetylmuramoyl-L-alanine in the cytosol. UDP-N-acetylmuramoyl-L-alanine synthetase (EC 6.3.2.8), encoded by B760_RS0119310.
- ATP + D-Glutamate + UDP-N-acetylmuramoyl-L-alanine => ADP + proton + hydrogenphosphate + UDP-N-acetylmuramoyl-L-alanyl-D-glutamate in the cytosol. UDP-N-acetylmuramoyl-L-alanyl-D-glutamate synthetase (EC 6.3.2.9), encoded by B760_RS0118915.
- meso-2,6-Diaminoheptanedioate + ATP + UDP-N-acetylmuramoyl-L-alanyl-D-glutamate => ADP + proton + hydrogenphosphate + UDP-N-acetylmuramoyl-L-alanyl-D-gamma-glutamyl-meso-2,6-diaminopimelate in the cytosol. UDP-N-acetylmuramoyl-L-alanyl-D-glutamyl-meso-2,6-diaminopimelate synthetase (EC 6.3.2.13), encoded by B760_RS0113890.
- D-Alanyl-D-alanine + ATP + UDP-N-acetylmuramoyl-L-alanyl-D-gamma-glutamyl-meso-2,6-diaminopimelate => ADP + proton + hydrogenphosphate + UDP-N-acetylmuramoyl-L-alanyl-D-glutamyl-meso-2,6-diaminopimeloyl-D-alanyl-D-alanine in the cytosol. UDP-N-acetylmuramoyl-L-alanyl-D-glutamyl-meso-2,6-diaminopimeloyl-D-alanyl-D-alanine synthetase (EC 6.3.2.15), no gene assigned.
- Undecaprenyl phosphate + UDP-N-acetylmuramoyl-L-alanyl-D-glutamyl-meso-2,6-diaminopimeloyl-D-alanyl-D-alanine => Undecaprenyl-diphospho-N-acetylmuramoyl-L-alanyl-D-glutamyl-meso-2,6-diaminopimeloyl-D-alanyl-D-alanine + UMP in the cytosol. phospho-N-acetylmuramoyl-pentapeptide-transferase (meso-2,6-diaminopimelate) (EC 2.7.8.13), encoded by B760_RS0113880.
- UDP-N-acetyl-alpha-D-glucosamine(2-) + Undecaprenyl-diphospho-N-acetylmuramoyl-L-alanyl-D-glutamyl-meso-2,6-diaminopimeloyl-D-alanyl-D-alanine => proton + Undecaprenyl-diphospho-N-acetylmuramoyl-(N-acetylglucosamine)-L-ala-D-glu-meso-2,6-diaminopimeloyl-D-ala-D-ala + UDP in the cytosol. UDP-N-acetylglucosamine-N-acetylmuramyl-(pentapeptide)pyrophosphoryl-undecaprenol N-acetylglucosamine transferase (EC 2.4.1.227), encoded by B760_RS0119305.
- ATP + Ammonium + Undecaprenyl-diphospho-N-acetylmuramoyl-(N-acetylglucosamine)-L-ala-D-glu-meso-2,6-diaminopimeloyl-D-ala-D-ala => ADP + proton + hydrogenphosphate + Undecaprenyl-diphospho-N-acetylmuramoyl-(N-acetylglucosamine)-L-alanyl-D-glutaminyl-meso-2,6-diaminopimeloyl-D-alanyl-D-alanine in the cytosol. glutamine synthetase (uaagmda) (EC 6.3.1.2), encoded by B760_RS0107220.
- Peptidoglycan polymer (n-1 subunits) + proton + Undecaprenyl-diphospho-N-acetylmuramoyl-(N-acetylglucosamine)-L-ala-D-glu-meso-2,6-diaminopimeloyl-D-ala-D-ala => Peptidoglycan polymer (n subunits) + Carbon dioxide + Undecaprenyl diphosphate in the cytosol. Peptidoglycan subunit synthesis, encoded by B760_RS0113865 or B760_RS0105610.
- Water + Undecaprenyl diphosphate => proton + hydrogenphosphate + Undecaprenyl phosphate in the cytosol. undecaprenyl-diphosphatase (EC 3.6.1.27), encoded by B760_RS0107125.
- UDP-N-acetylmuramoyl-L-alanyl-gamma-D-glutamyl-L-lysyl-D-alanyl-D-alanine + Undecaprenyl phosphate => Undecaprenyl-diphospho-N-acetylmuramoyl-L-alanyl-gamma-D-glutamyl-L-lysyl-D-alanyl-D-alanine + UMP in the cytosol. phospho-N-acetylmuramoyl-pentapeptide-transferase (gamma-glutamate) (EC 2.7.8.13), encoded by B760_RS0113880.
- Undecaprenyl-diphospho-N-acetylmuramoyl-L-alanyl-gamma-D-glutamyl-L-lysyl-D-alanyl-D-alanine + UDP-N-acetyl-alpha-D-glucosamine(2-) => proton + Undecaprenyl-diphospho-N-acetylmuramoyl-(N-acetylglucosamine)-L-alanyl-gamma-D-glutamyl-L-lysyl-D-alanyl-D-alanine + UDP in the cytosol. UDP-N-acetylglucosamine-N-acetylmuramyl-(pentapeptide)pyrophosphoryl-undecaprenol N-acetylglucosamine transferase (EC 2.4.1.227), encoded by B760_RS0119305.
- ATP + Ammonium + Undecaprenyl-diphospho-N-acetylmuramoyl-(N-acetylglucosamine)-L-alanyl-gamma-D-glutamyl-L-lysyl-D-alanyl-D-alanine => ADP + proton + hydrogenphosphate + Undecaprenyl-diphospho-N-acetylmuramoyl-(N-acetylglucosamine)-L-alanyl-D-isoglutaminyl-L-lysyl-D-alanyl-D-alanine in the cytosol. glutamine synthetase (uaaGgla) (EC 6.3.1.2), encoded by B760_RS0107220.
- Farnesyl diphosphate + 8 Isopentenyl diphosphate => 8 Diphosphate + Undecaprenyl diphosphate in the cytosol. Undecaprenyl diphosphate synthase (EC 2.5.1.31), encoded by B760_RS0114435.
- 2-Octaprenyl-6-methoxy-1,4-benzoquinone + S-Adenosyl-L-methionine => 2-Octaprenyl-3-methyl-6-methoxy-1,4-benzoquinone + S-Adenosyl-L-homocysteine + proton in the cytosol. URFGTT (EC 2.1.1.-), encoded by 1221264.3.663_13.peg.

Subsystem: Cell wall biosynthesis